Metabolic pathways - Gordonia polyisoprenivorans (part 8 of 9)
KEGG pathway gpo01100
Organism: Gordonia polyisoprenivorans (Prokaryotes > Bacteria > Actinomycetota > Gordonia)
Genes are placed on KEGG's reference pathway by orthology. The organism may not use every step.

Further reactions:
(Indol-3-yl)acetamide <=> 3-Indoleacetonitrile. (Indol-3-yl)acetamide <=> 3-Indoleacetonitrile + H2O (R04020, EC 4.2.1.84). Catalysed by nitrile hydratase subunit alpha: nthA (GPOL_c06980); nitrile hydratase subunit beta: nthB (GPOL_c06990).
Phenylacetyl-CoA <=> Phenylacetic acid. Phenylacetyl-CoA + H2O <=> Phenylacetic acid + CoA (R09840, EC 3.1.2.-). Catalysed by acyl-CoA thioesterase: paaD (GPOL_c41760).
3,4-Dihydroxyphenylacetaldehyde <=> 3,4-Dihydroxyphenylacetate. 3,4-Dihydroxyphenylacetaldehyde + NAD+ + H2O <=> 3,4-Dihydroxyphenylacetate + NADH + H+ (R03300, EC 1.2.1.39). Catalysed by phenylacetaldehyde dehydrogenase: GPOL_c36840.
3-Hydroxyanthranilate <=> Cinnavalininate. 2 3-Hydroxyanthranilate + 4 Oxygen <=> Cinnavalininate + 2 Superoxide + 2 Hydrogen peroxide + 2 H+ (R02670, EC 1.11.1.21, 1.11.1.6). Catalysed by catalase: katA (GPOL_c46020); catalase-peroxidase: GPOL_174p01220.
Nicotinate D-ribonucleotide <=> Nicotinate. Nicotinate D-ribonucleotide + Diphosphate + ADP + Orthophosphate <=> Nicotinate + 5-Phospho-alpha-D-ribose 1-diphosphate + ATP + H2O + H+ (R01724, EC 6.3.4.21). Catalysed by nicotinate phosphoribosyltransferase: pncB (GPOL_c18540).
Nicotinate <=> Nicotinamide. Nicotinamide + H2O <=> Nicotinate + Ammonia (R01268, EC 3.5.1.19). Catalysed by nicotinamidase/pyrazinamidase: GPOL_c18530.
Nicotinate D-ribonucleotide <=> Deamino-NAD+. Deamino-NAD+ + H2O <=> AMP + Nicotinate D-ribonucleotide (R03004, EC 3.6.1.22, 3.6.1.9). Catalysed by NAD+ diphosphatase: nudC (GPOL_c33570); nucleoside triphosphate diphosphatase: GPOL_c14040.
Nicotinate D-ribonucleotide <=> Nicotinate D-ribonucleoside. Nicotinate D-ribonucleotide + H2O <=> Nicotinate D-ribonucleoside + Orthophosphate (R03346, EC 3.1.3.5). Catalysed by 5'-nucleotidase: GPOL_c08010; 5'/3'-nucleotidase: surE.
Nicotinate D-ribonucleoside <=> Nicotinate. Nicotinate D-ribonucleoside + Orthophosphate <=> Nicotinate + alpha-D-Ribose 1-phosphate + H+ (R02295, EC 2.4.2.1). Catalysed by purine-nucleoside phosphorylase: punA.
NAD+ <=> NADP+. ATP + NAD+ <=> ADP + NADP+ (R00104, EC 2.7.1.23). Catalysed by NAD+ kinase: ppnK (GPOL_c25940).
NAD+ <=> NADP+. NADPH + NAD+ <=> NADP+ + NADH (R00112, EC 1.6.1.1). Catalysed by NAD(P) transhydrogenase: sthA (GPOL_c19390).
NAD+ <=> Nicotinamide. NAD+ + Histone N6-acetyl-L-lysine + H2O <=> Nicotinamide + Histone-L-lysine + O-Acetyl-ADP-ribose + H+ (R10633, EC 2.3.1.286). Catalysed by NAD-dependent protein deacetylase/lipoamidase: npdA (GPOL_c18910).
NAD+ <=> Nicotinamide. NAD+ + Protein N6-acetyl-L-lysine + H2O <=> Nicotinamide + Protein lysine + O-Acetyl-ADP-ribose + H+ (R10634, EC 2.3.1.286). Catalysed by NAD-dependent protein deacetylase/lipoamidase: npdA.
NAD+ <=> NADP+. NADPH + NAD+ + H+ <=> NADP+ + NADH + H+ (R13176, EC 7.1.1.1). Catalysed by proton-translocating NAD(P)+ transhydrogenase subunit alpha: pntA (GPOL_c05080), GPOL_c05090; proton-translocating NAD(P)+ transhydrogenase subunit beta: pntB (GPOL_c05100).
dGDP <=> dGTP. dGTP + Pyruvate <=> dGDP + Phosphoenolpyruvate (R01858, EC 2.7.1.40). Catalysed by pyruvate kinase: pyk.
dGDP <=> dGMP. ATP + dGMP <=> ADP + dGDP (R02090, EC 2.7.4.8). Catalysed by guanylate kinase: gmk.
dCDP <=> dCMP. ATP + dCMP <=> ADP + dCDP (R01665, EC 2.7.4.25). Catalysed by CMP/dCMP kinase: cmk.
4-Methyl-2-oxopentanoate <=> L-Leucine. L-Leucine + H2O + NAD+ <=> 4-Methyl-2-oxopentanoate + Ammonia + NADH + H+ (R01088, EC 1.4.1.9). Catalysed by leucine dehydrogenase: GPOL_c45190.
L-Alanine <=> Pyruvate. L-Alanine + NAD+ + H2O <=> Pyruvate + Ammonia + NADH + H+ (R00396, EC 1.4.1.1). Catalysed by alanine dehydrogenase: ald (GPOL_c20630).
L-Alanine <=> D-Alanine (R00401, EC 5.1.1.1). Catalysed by alanine racemase: alr (GPOL_c15910).
(1R,6S)-1,6-Dihydroxycyclohexa-2,4-diene-1-carboxylate <=> Benzoate. Benzoate + NADPH + H+ + Oxygen <=> (1R,6S)-1,6-Dihydroxycyclohexa-2,4-diene-1-carboxylate + NADP+ (R05622, EC 1.14.12.10). Catalysed by benzoate/toluate 1,2-dioxygenase subunit alpha: benA; benzoate/toluate 1,2-dioxygenase subunit beta: benB; benzoate/toluate 1,2-dioxygenase reductase component: GPOL_c38910.
Formate <=> CO2. Formate + NAD+ <=> H+ + CO2 + NADH (R00519, EC 1.17.1.9). Catalysed by formate dehydrogenase major subunit: GPOL_c09920, GPOL_c09930; formate dehydrogenase iron-sulfur subunit: GPOL_c09910.
L-Citrulline <=> L-Arginine. L-Arginine + H2O <=> L-Citrulline + Ammonia (R00552, EC 3.5.3.6). Catalysed by arginine deiminase: arcA1 (GPOL_c09840), arcA2 (GPOL_c13280).
4-Guanidinobutanamide <=> 4-Guanidinobutanoate. 4-Guanidinobutanamide + H2O <=> 4-Guanidinobutanoate + Ammonia (R03180, EC 3.5.1.4). Catalysed by amidase: amdA1, GPOL_c08660, amdA2, amiE, GPOL_c43780.
Indole <=> L-Tryptophan. L-Serine + Indole <=> L-Tryptophan + H2O (R00674, EC 4.2.1.20). Catalysed by tryptophan synthase alpha chain: trpA; tryptophan synthase beta chain: trpB; tryptophan synthase beta chain: GPOL_c49550.
3-Dehydroshikimate <=> Shikimate. Shikimate + NAD+ <=> 3-Dehydroshikimate + NADH + H+ (R06847, EC 1.1.1.24). Catalysed by quinate/shikimate dehydrogenase (NAD+): aroE2 (GPOL_c35180).
Pyridoxal phosphate <=> Pyridoxamine phosphate. Pyridoxamine phosphate + H2O + Oxygen <=> Pyridoxal phosphate + Ammonia + Hydrogen peroxide (R00277, EC 1.4.3.5). Catalysed by pyridoxamine 5'-phosphate oxidase: pdxH.
Pyridoxamine phosphate <=> Pyridoxamine. ATP + Pyridoxamine <=> ADP + Pyridoxamine phosphate (R02493, EC 2.7.1.35). Catalysed by pyridoxine kinase: pdxK.
D-Gluconic acid <=> 6-Phospho-D-gluconate. ATP + D-Gluconic acid <=> ADP + 6-Phospho-D-gluconate (R01737, EC 2.7.1.12). Catalysed by gluconokinase: GPOL_c06840.
O-Phospho-L-serine <=> L-Cysteine. O-Phospho-L-serine + Hydrogen sulfide <=> L-Cysteine + Orthophosphate (R07274, EC 2.5.1.47). Catalysed by cysteine synthase: GPOL_c10800.
Tryptamine <=> Indole-3-acetaldehyde. Tryptamine + H2O + Oxygen <=> Indole-3-acetaldehyde + Ammonia + Hydrogen peroxide (R02173, EC 1.4.3.4). Catalysed by monoamine oxidase: GPOL_c18690.
Androstenedione <=> Androsta-1,4-diene-3,17-dione. Androstenedione + Acceptor <=> Androsta-1,4-diene-3,17-dione + Reduced acceptor (R09884, EC 1.3.99.4). Catalysed by 3-oxosteroid 1-dehydrogenase: kstD1 (GPOL_c41290), kstD2 (GPOL_c41370).
Androsta-1,4-diene-3,17-dione <=> 9alpha-Hydroxyandrosta-1,4-diene-3,17-dione. Androsta-1,4-diene-3,17-dione + 2 Reduced ferredoxin + 2 H+ + Oxygen <=> 9alpha-Hydroxyandrosta-1,4-diene-3,17-dione + 2 Oxidized ferredoxin + H2O (R09860, EC 1.14.15.30). Catalysed by 3-ketosteroid 9alpha-monooxygenase subunit A: kshA1 (GPOL_c41100), kshA2 (GPOL_c41200), GPOL_c46160; 3-ketosteroid 9alpha-monooxygenase subunit B: GPOL_c00590, GPOL_c36520, GPOL_c41340.
3-Hydroxy-9,10-secoandrosta-1,3,5(10)-triene-9,17-dione <=> 3,4-Dihydroxy-9,10-secoandrosta-1,3,5(10)-triene-9,17-dione. 3-Hydroxy-9,10-secoandrosta-1,3,5(10)-triene-9,17-dione + Reduced FMN + Oxygen <=> 3,4-Dihydroxy-9,10-secoandrosta-1,3,5(10)-triene-9,17-dione + FMN + H2O (R09819, EC 1.14.14.12). Catalysed by 3-hydroxy-9,10-secoandrosta-1,3,5(10)-triene-9,17-dione monooxygenase: hsaA (GPOL_c41090), GPOL_c41210; 3-hydroxy-9,10-secoandrosta-1,3,5(10)-triene-9,17-dione monooxygenase reductase component: GPOL_c08980, GPOL_c33940, hsaB (GPOL_c41070), GPOL_c41260.
3,4-Dihydroxy-9,10-secoandrosta-1,3,5(10)-triene-9,17-dione <=> 3-Hydroxy-5,9,17-trioxo-4,5:9,10-disecoandrosta-1(10),2-dien-4-oate. 3,4-Dihydroxy-9,10-secoandrosta-1,3,5(10)-triene-9,17-dione + Oxygen <=> 3-Hydroxy-5,9,17-trioxo-4,5:9,10-disecoandrosta-1(10),2-dien-4-oate (R04597, EC 1.13.11.25). Catalysed by 3,4-dihydroxy-9,10-secoandrosta-1,3,5(10)-triene-9,17-dione 4,5-dioxygenase: hsaC (GPOL_c41080), GPOL_c41220.
3-[(3aS,4S,7aS)-7a-Methyl-1,5-dioxo-octahydro-1H-inden-4-yl]propanoate <=> 3-[(3aS,4S,7aS)-7a-Methyl-1,5-dioxo-octahydro-1H-inden-4-yl]propanoyl-CoA. ATP + 3-[(3aS,4S,7aS)-7a-Methyl-1,5-dioxo-octahydro-1H-inden-4-yl]propanoate + CoA <=> AMP + Diphosphate + 3-[(3aS,4S,7aS)-7a-Methyl-1,5-dioxo-octahydro-1H-inden-4-yl]propanoyl-CoA (R10769, EC 6.2.1.41). Catalysed by HIP---CoA ligase: GPOL_c43210.
Thymine <=> Thymidine. Thymidine + Orthophosphate <=> Thymine + 2-Deoxy-D-ribose 1-phosphate (R01570, EC 2.4.2.4). Catalysed by thymidine phosphorylase: deoA (GPOL_c16680).
dTTP <=> dTMP. dTTP + H2O <=> dTMP + Diphosphate (R11323, EC 3.6.1.9, 3.6.1.-). Catalysed by nucleoside triphosphate diphosphatase: GPOL_c14040; nucleoside triphosphate pyrophosphatase: GPOL_c17280.
Thymidine <=> dTMP. dTMP + H2O <=> Thymidine + Orthophosphate (R01569, EC 3.1.3.5). Catalysed by 5'-nucleotidase: GPOL_c08010; 5'/3'-nucleotidase: surE.
Toluene <=> 4-Cresol. Toluene + NADH + H+ + Oxygen <=> 4-Cresol + NAD+ + H2O (R05666, EC 1.14.13.236). Catalysed by toluene monooxygenase system protein A: GPOL_c08420; toluene monooxygenase system protein B: GPOL_c08430; toluene monooxygenase system ferredoxin subunit: GPOL_c08460; toluene monooxygenase system protein D: GPOL_c08440; toluene monooxygenase system protein E: GPOL_c08450.
7,8-Diaminononanoate <=> 8-Amino-7-(carboxyamino)nonanoate. 7,8-Diaminononanoate + CO2 <=> 8-Amino-7-(carboxyamino)nonanoate (R12933, EC 6.3.3.3). Catalysed by dethiobiotin synthetase: bioD.
Pimeloyl-CoA <=> 6-Carboxyhex-2-enoyl-CoA. Pimeloyl-CoA + NAD+ <=> 6-Carboxyhex-2-enoyl-CoA + NADH + H+ (R05311, EC 1.3.1.62). Catalysed by pimeloyl-CoA dehydrogenase large subunit: GPOL_c08620; pimeloyl-CoA dehydrogenase small subunit: GPOL_c31730.
3-Hydroxypimeloyl-CoA <=> 3-Oxopimeloyl-CoA. 3-Hydroxypimeloyl-CoA + NAD+ <=> 3-Oxopimeloyl-CoA + NADH + H+ (R05305, EC 1.1.1.35). Catalysed by 3-hydroxyacyl-CoA dehydrogenase / enoyl-CoA hydratase / 3-hydroxybutyryl-CoA epimerase: GPOL_c05470.
3-Oxopimeloyl-CoA <=> Glutaryl-CoA. 3-Oxopimeloyl-CoA + CoA <=> Glutaryl-CoA + Acetyl-CoA (R05586, EC 2.3.1.16). Catalysed by acetyl-CoA acyltransferase: GPOL_c42830, GPOL_c43180, thlA2, fadA2, fadA3.
Biotin <=> Biotinyl-5'-AMP. ATP + Biotin <=> Diphosphate + Biotinyl-5'-AMP (R01074, EC 6.3.4.15). Catalysed by BirA family transcriptional regulator, biotin operon repressor / biotin---[acetyl-CoA-carboxylase] ligase: birA (GPOL_c17310).
Biotinyl-5'-AMP <=> Holo-[carboxylase]. Biotinyl-5'-AMP + Apo-[carboxylase] <=> AMP + Holo-[carboxylase] (R05145, EC 6.3.4.15). Catalysed by BirA family transcriptional regulator, biotin operon repressor / biotin---[acetyl-CoA-carboxylase] ligase: birA.
(S)-Allantoin <=> (R)(-)-Allantoin (R03925, EC 5.1.99.3). Catalysed by allantoin racemase: GPOL_c36320.
Urea <=> Urea-1-carboxylate. ATP + Urea + HCO3- <=> ADP + Orthophosphate + Urea-1-carboxylate (R00774, EC 6.3.4.6). Catalysed by urea/guanidine carboxylase: GPOL_c37390.
Urea-1-carboxylate <=> CO2. Urea-1-carboxylate + H2O <=> 2 CO2 + 2 Ammonia (R00005, EC 3.5.1.54). Catalysed by allophanate hydrolase: GPOL_c37380.
Urea <=> HCO3-. Urea + 2 H2O <=> HCO3- + 2 Ammonia (R13420, EC 3.5.1.5). Catalysed by urease subunit alpha: ureC (GPOL_174p00920); urease subunit beta: ureB (GPOL_174p00910); urease subunit gamma: ureA (GPOL_174p00900).
HCO3- <=> CO2. HCO3- + H+ <=> CO2 + H2O (R10092, EC 4.2.1.1). Catalysed by carbonic anhydrase: GPOL_c05130, GPOL_c30780, cynT (GPOL_c42470).
ADP-glucose <=> alpha-Maltose 1-phosphate. ADP-glucose + D-Glucose 1-phosphate <=> ADP + alpha-Maltose 1-phosphate (R11530, EC 2.4.1.342). Catalysed by alpha-maltose-1-phosphate synthase: GPOL_c31020.
alpha-Maltose 1-phosphate <=> Amylose. alpha-Maltose 1-phosphate + Amylose(n) <=> Orthophosphate + Amylose(n+2) (R09994, EC 2.4.99.16). Catalysed by starch synthase (maltosyl-transferring): GPOL_c18510.
Starch <=> Dextrin. Starch <=> Dextrin + Maltose (R02112, EC 3.2.1.133). Catalysed by cyclomaltodextrinase / maltogenic alpha-amylase / neopullulanase: GPOL_c28180.
Cyclomaltodextrin <=> Maltodextrin. Cyclomaltodextrin + H2O <=> Maltodextrin (R03122, EC 3.2.1.54). Catalysed by cyclomaltodextrinase / maltogenic alpha-amylase / neopullulanase: GPOL_c28180.
Maltodextrin <=> Maltose. Maltodextrin + H2O <=> Maltose (R11262, EC 3.2.1.133). Catalysed by cyclomaltodextrinase / maltogenic alpha-amylase / neopullulanase: GPOL_c28180.
Maltose <=> D-Glucose. Maltose + H2O <=> 2 D-Glucose (R00028, EC 3.2.1.20). Catalysed by alpha-glucosidase: GPOL_c19250.
Maltose <=> D-Glucose. Amylose + n D-Glucose <=> n Maltose (R05196, EC 2.4.1.25). Catalysed by 4-alpha-glucanotransferase: malQ.
4a-Hydroxytetrahydrobiopterin <=> Dihydrobiopterin. 4a-Hydroxytetrahydrobiopterin <=> Dihydrobiopterin + H2O (R04734, EC 4.2.1.96). Catalysed by 4a-hydroxytetrahydrobiopterin dehydratase: GPOL_c07820.
Tetrahydrobiopterin <=> 7,8-Dihydrobiopterin. Tetrahydrobiopterin + NADP+ <=> 7,8-Dihydrobiopterin + NADPH + H+ (R11765, EC 1.5.1.3). Catalysed by dihydrofolate reductase: folA.
Naringenin <=> Naringenin 7-O-beta-D-glucoside. Naringenin 7-O-beta-D-glucoside + H2O <=> Naringenin + beta-D-Glucose (R13081, EC 3.2.1.21). Catalysed by beta-glucosidase: bglB; beta-glucosidase: GPOL_c40280.
Tyramine <=> 4-Hydroxyphenylacetaldehyde. Tyramine + H2O + Oxygen <=> 4-Hydroxyphenylacetaldehyde + Ammonia + Hydrogen peroxide (R02382, EC 1.4.3.21, 1.4.3.4, 1.4.3.-). Catalysed by monoamine oxidase: GPOL_c18690; primary-amine oxidase: GPOL_c04840, GPOL_c10670, GPOL_c33260; tyramine oxidase subunit B: GPOL_c33280.
1,3-Diaminopropane <=> 3-Aminopropanal. 1,3-Diaminopropane + Oxygen + H2O <=> 3-Aminopropanal + Ammonia + Hydrogen peroxide (R03139, EC 1.4.3.21). Catalysed by primary-amine oxidase: GPOL_c04840, GPOL_c10670, GPOL_c33260.
(S)-4-Hydroxymandelonitrile <=> Dhurrin. Dhurrin + H2O <=> (S)-4-Hydroxymandelonitrile + beta-D-Glucose (R10035, EC 3.2.1.21). Catalysed by beta-glucosidase: bglB; beta-glucosidase: GPOL_c40280.
Sphinganine <=> Dihydroceramide. Dihydroceramide + H2O <=> Fatty acid + Sphinganine (R06518, EC 3.5.1.23). Catalysed by neutral ceramidase: GPOL_c46750.
Phytosphingosine <=> Phytoceramide. Phytoceramide + H2O <=> Fatty acid + Phytosphingosine (R06528, EC 3.5.1.23). Catalysed by neutral ceramidase: GPOL_c46750.
Reduced FMN <=> FMN. Reduced FMN + NADP+ <=> FMN + NADPH + H+ (R05706, EC 1.5.1.38). Catalysed by FMN reductase: GPOL_c35840, GPOL_c44940.
Reduced FMN <=> Dimethylbenzimidazole. Reduced FMN + Oxygen <=> Dimethylbenzimidazole + D-Erythrose 4-phosphate + H2O (R09083, EC 1.13.11.79). Catalysed by 5,6-dimethylbenzimidazole synthase: bluB (GPOL_c29810).
2-Hydroxyhepta-2,4-dienedioate <=> 2,4-Dihydroxyhept-2-enedioate. 2-Hydroxyhepta-2,4-dienedioate + H2O <=> 2,4-Dihydroxyhept-2-enedioate (R06897, EC 4.2.1.-). Catalysed by 2-oxo-hept-3-ene-1,7-dioate hydratase: hpcG (GPOL_c33180).
2-Oxohept-3-enedioate <=> 2,4-Dihydroxyhept-2-enedioate. 2-Oxohept-3-enedioate + H2O <=> 2,4-Dihydroxyhept-2-enedioate (R04132, EC 4.2.1.-). Catalysed by 2-oxo-hept-3-ene-1,7-dioate hydratase: hpcG.
Formaldehyde <=> Formate. 2 Formaldehyde + H2O <=> Formate + Methanol (R00614, EC 1.2.98.1). Catalysed by formaldehyde dismutase / methanol dehydrogenase: GPOL_c18220, GPOL_c38190.
S-(Hydroxymethyl)glutathione <=> S-Formylglutathione. S-(Hydroxymethyl)glutathione + NAD+ <=> S-Formylglutathione + NADH + H+ (R06983, EC 1.1.1.284). Catalysed by S-(hydroxymethyl)glutathione dehydrogenase / alcohol dehydrogenase: adhB.
Methylamine <=> N-Methyl-L-glutamate. Methylamine + L-Glutamate <=> Ammonia + N-Methyl-L-glutamate (R01586, EC 2.1.1.21). Catalysed by methylamine---glutamate N-methyltransferase subunit A: GPOL_c00470; methylamine---glutamate N-methyltransferase subunit B: GPOL_c00480; methylamine---glutamate N-methyltransferase subunit C: GPOL_c00490.
Acetone <=> Methyl acetate. Acetone + NADPH + H+ + Oxygen <=> Methyl acetate + NADP+ + H2O (R10704, EC 1.14.13.226). Catalysed by acetone monooxygenase (methyl acetate-forming): GPOL_c02620.
Methyl acetate <=> Acetate. Methyl acetate + H2O <=> Acetate + Methanol (R10705, EC 3.1.1.114). Catalysed by methyl acetate hydrolase: GPOL_c02630, GPOL_c34250.
Molybdoenzyme molybdenum cofactor <=> Guanylyl molybdenum cofactor. Molybdoenzyme molybdenum cofactor + GTP <=> Guanylyl molybdenum cofactor + Diphosphate (R11581, EC 2.7.7.77). Catalysed by molybdenum cofactor guanylyltransferase: GPOL_c19520.
Dopamine <=> 3,4-Dihydroxyphenylacetaldehyde. Dopamine + H2O + Oxygen <=> 3,4-Dihydroxyphenylacetaldehyde + Ammonia + Hydrogen peroxide (R04300, EC 1.4.3.21, 1.4.3.4, 1.4.3.-). Catalysed by monoamine oxidase: GPOL_c18690; primary-amine oxidase: GPOL_c04840, GPOL_c10670, GPOL_c33260; tyramine oxidase subunit B: GPOL_c33280.
3-Methoxytyramine <=> 3-Methoxy-4-hydroxyphenylacetaldehyde. 3-Methoxytyramine + H2O + Oxygen <=> 3-Methoxy-4-hydroxyphenylacetaldehyde + Hydrogen peroxide + Ammonia (R04890, EC 1.4.3.4). Catalysed by monoamine oxidase: GPOL_c18690.
5-Oxoproline <=> L-Glutamate. ATP + 5-Oxoproline + 2 H2O <=> ADP + Orthophosphate + L-Glutamate (R00251, EC 3.5.2.9). Catalysed by 5-oxoprolinase (ATP-hydrolysing) subunit A: GPOL_c10070.
Propanoate <=> Propanoyl-CoA. ATP + Propanoate + CoA <=> AMP + Diphosphate + Propanoyl-CoA (R00925, EC 6.2.1.1, 6.2.1.17). Catalysed by acetyl-CoA synthetase: acsA1, acsA2, GPOL_c41810; propionyl-CoA synthetase: GPOL_c33380.
Propanoate <=> Propanoyl phosphate. ATP + Propanoate <=> ADP + Propanoyl phosphate (R01353, EC 2.7.2.1). Catalysed by acetate kinase: ackA.
D-Tagatose 6-phosphate <=> D-Tagatose 1,6-bisphosphate. D-Tagatose 6-phosphate + ATP <=> D-Tagatose 1,6-bisphosphate + ADP (R03236, EC 2.7.1.11). Catalysed by 6-phosphofructokinase 2: GPOL_c38350; ATP-dependent phosphofructokinase / diphosphate-dependent phosphofructokinase: pfp.
D-Tagatose 6-phosphate <=> D-Tagatose 1,6-bisphosphate. CTP + D-Tagatose 6-phosphate <=> CDP + D-Tagatose 1,6-bisphosphate (R03237, EC 2.7.1.11). Catalysed by 6-phosphofructokinase 2: GPOL_c38350.
D-Tagatose 6-phosphate <=> D-Tagatose 1,6-bisphosphate. UTP + D-Tagatose 6-phosphate <=> UDP + D-Tagatose 1,6-bisphosphate (R03238, EC 2.7.1.11). Catalysed by 6-phosphofructokinase 2: GPOL_c38350.
D-Tagatose 6-phosphate <=> D-Tagatose 1,6-bisphosphate. ITP + D-Tagatose 6-phosphate <=> IDP + D-Tagatose 1,6-bisphosphate (R03239, EC 2.7.1.11). Catalysed by 6-phosphofructokinase 2: GPOL_c38350.
myo-Inositol 4-phosphate <=> myo-Inositol. myo-Inositol 4-phosphate + H2O <=> myo-Inositol + Orthophosphate (R01186, EC 3.1.3.25). Catalysed by myo-inositol-1(or 4)-monophosphatase: suhB1, suhB2.
Agmatine <=> N-Carbamoylputrescine. Agmatine + H2O <=> N-Carbamoylputrescine + Ammonia (R01416, EC 3.5.3.12). Catalysed by agmatine deiminase: aguA2 (GPOL_c26740).
4-Aminobutyraldehyde <=> 4-Aminobutanoate. 4-Aminobutyraldehyde + NADP+ + H2O <=> 4-Aminobutanoate + NADPH + H+ (R01986, EC 1.2.1.3). Catalysed by aldehyde dehydrogenase (NAD+): GPOL_c02580, dhaS1, GPOL_c37100, GPOL_c42530.
4-Aminobutyraldehyde <=> 4-Aminobutanoate. 4-Aminobutyraldehyde + NAD+ + H2O <=> 4-Aminobutanoate + NADH + H+ (R02549, EC 1.2.1.3). Catalysed by aldehyde dehydrogenase (NAD+): GPOL_c02580, dhaS1, GPOL_c37100, GPOL_c42530.
N-Methylputrescine <=> 1-Methylpyrrolinium. N-Methylputrescine + Oxygen + H+ <=> 1-Methylpyrrolinium + Hydrogen peroxide + Ammonia (R04027, EC 1.4.3.21). Catalysed by primary-amine oxidase: GPOL_c04840, GPOL_c10670, GPOL_c33260.
Putrescine <=> 4-Aminobutyraldehyde. Putrescine + Pyruvate <=> 4-Aminobutyraldehyde + L-Alanine (R08714, EC 2.6.1.113). Catalysed by putrescine---pyruvate transaminase: GPOL_c21230.
L-Noradrenaline <=> 3,4-Dihydroxymandelaldehyde. L-Noradrenaline + H2O + Oxygen <=> 3,4-Dihydroxymandelaldehyde + Ammonia + Hydrogen peroxide (R02532, EC 1.4.3.4). Catalysed by monoamine oxidase: GPOL_c18690.
3,4-Dihydroxymandelaldehyde <=> L-Adrenaline. L-Adrenaline + H2O + Oxygen <=> 3,4-Dihydroxymandelaldehyde + Methylamine + Hydrogen peroxide (R02919, EC 1.4.3.4). Catalysed by monoamine oxidase: GPOL_c18690.
L-Metanephrine <=> 3-Methoxy-4-hydroxyphenylglycolaldehyde. L-Metanephrine + H2O + Oxygen <=> 3-Methoxy-4-hydroxyphenylglycolaldehyde + Hydrogen peroxide + Methylamine (R04894, EC 1.4.3.4). Catalysed by monoamine oxidase: GPOL_c18690.
3,4-Dihydroxymandelaldehyde <=> 3,4-Dihydroxyphenylethyleneglycol. 3,4-Dihydroxyphenylethyleneglycol + NAD+ <=> 3,4-Dihydroxymandelaldehyde + NADH + H+ (R04880, EC 1.1.1.1). Catalysed by S-(hydroxymethyl)glutathione dehydrogenase / alcohol dehydrogenase: adhB; alcohol dehydrogenase, propanol-preferring: GPOL_c34050, GPOL_c48860.
L-Normetanephrine <=> 3-Methoxy-4-hydroxyphenylglycolaldehyde. L-Normetanephrine + H2O + Oxygen <=> 3-Methoxy-4-hydroxyphenylglycolaldehyde + Ammonia + Hydrogen peroxide (R04893, EC 1.4.3.4). Catalysed by monoamine oxidase: GPOL_c18690.
Creatinine <=> N-Methylhydantoin. Creatinine + H2O <=> N-Methylhydantoin + Ammonia (R02922, EC 3.5.4.21). Catalysed by cytosine/creatinine deaminase: GPOL_c46660.
L-Glutamate 5-semialdehyde <=> L-Glutamate. L-Glutamate 5-semialdehyde + NAD+ + H2O <=> L-Glutamate + NADH + H+ (R00245, EC 1.2.1.88). Catalysed by 1-pyrroline-5-carboxylate dehydrogenase: GPOL_c38810.
3'-Phosphoadenylyl sulfate <=> Adenylyl sulfate. 3'-Phosphoadenylyl sulfate + H2O <=> Adenylyl sulfate + Orthophosphate (R00508, EC 3.1.3.7). Catalysed by 3'(2'), 5'-bisphosphate nucleotidase: GPOL_c38490, cysQ (GPOL_c40900).
Parapyruvate <=> Pyruvate. Parapyruvate <=> 2 Pyruvate (R00008, EC 4.1.3.17). Catalysed by 4-hydroxy-4-methyl-2-oxoglutarate aldolase: GPOL_c33930.
UDP-L-arabinose <=> UDP-L-arabinofuranose (R09009, EC 5.4.99.9). Catalysed by UDP-galactopyranose mutase: glf.
Raffinose <=> Sucrose. Raffinose + H2O <=> D-Galactose + Sucrose (R01103, EC 3.2.1.22). Catalysed by alpha-galactosidase: agaA (GPOL_c33010).
Melibiose <=> D-Glucose. Melibiose + H2O <=> D-Galactose + D-Glucose (R01101, EC 3.2.1.22). Catalysed by alpha-galactosidase: agaA.
D-Gal alpha 1->6D-Gal alpha 1->6D-Glucose <=> D-Galactose. D-Gal alpha 1->6D-Gal alpha 1->6D-Glucose + H2O <=> D-Galactose + Melibiose (R05549, EC 3.2.1.22). Catalysed by alpha-galactosidase: agaA.
Raffinose <=> Stachyose. Stachyose + H2O <=> Raffinose + D-Galactose (R03634, EC 3.2.1.22). Catalysed by alpha-galactosidase: agaA.
sn-Glycerol 3-phosphate <=> Glycerol. sn-Glycerol 3-phosphate + H2O <=> Glycerol + Orthophosphate (R00841, EC 3.1.3.21). Catalysed by glycerol-1-phosphatase: GPOL_c25970.
sn-Glycerol 3-phosphate <=> Glycerone phosphate. sn-Glycerol 3-phosphate + NAD+ <=> Glycerone phosphate + NADH + H+ (R00842, EC 1.1.1.94). Catalysed by glycerol-3-phosphate dehydrogenase (NAD(P)+): gpsA2 (GPOL_c29870).
sn-Glycerol 3-phosphate <=> Glycerone phosphate. sn-Glycerol 3-phosphate + NADP+ <=> Glycerone phosphate + NADPH + H+ (R00844, EC 1.1.1.94). Catalysed by glycerol-3-phosphate dehydrogenase (NAD(P)+): gpsA2.
sn-Glycerol 3-phosphate <=> Glycerol. ATP + Glycerol <=> ADP + sn-Glycerol 3-phosphate (R00847, EC 2.7.1.30). Catalysed by glycerol kinase: glpK (GPOL_c16830).
sn-Glycerol 3-phosphate <=> Glycerone phosphate. sn-Glycerol 3-phosphate + FAD <=> Glycerone phosphate + FADH2 (R00848, EC 1.1.5.3). Catalysed by glycerol-3-phosphate dehydrogenase: glpD (GPOL_c16840), GPOL_c46130.
N-Acetyl-D-glucosamine 6-phosphate <=> D-Glucosamine 6-phosphate. N-Acetyl-D-glucosamine 6-phosphate + H2O <=> D-Glucosamine 6-phosphate + Acetate (R02059, EC 3.5.1.25). Catalysed by N-acetylglucosamine-6-phosphate deacetylase: nagA (GPOL_c02490).
Lactosylceramide <=> Globotriaosylceramide. H2O + Globotriaosylceramide <=> D-Galactose + Lactosylceramide (R05961, EC 3.2.1.22). Catalysed by alpha-galactosidase: agaA.
Ethanolamine <=> Acetaldehyde. Ethanolamine <=> Acetaldehyde + Ammonia (R00749, EC 4.3.1.7). Catalysed by ethanolamine ammonia-lyase large subunit: eutB (GPOL_c46060); ethanolamine ammonia-lyase small subunit: eutC (GPOL_c46070).
CDP-diacylglycerol <=> Phosphatidylglycerophosphate. CDP-diacylglycerol + sn-Glycerol 3-phosphate <=> CMP + Phosphatidylglycerophosphate (R01801, EC 2.7.8.5). Catalysed by CDP-diacylglycerol---glycerol-3-phosphate 3-phosphatidyltransferase: pgsA (GPOL_c20940).
CDP-diacylglycerol + Phosphatidylglycerol <=> Cardiolipin. Phosphatidylglycerol + CDP-diacylglycerol <=> Cardiolipin + CMP (R02030, EC 2.7.8.41). Catalysed by cardiolipin synthase (CMP-forming): pgs (GPOL_174p00710).
D-Glucose 6-phosphate <=> D-Glucose. ATP + D-Glucose <=> ADP + D-Glucose 6-phosphate (R00299, EC 2.7.1.2). Catalysed by glucokinase: glkA.
D-Glucose 6-phosphate <=> D-Fructose 6-phosphate (R00771, EC 5.3.1.9). Catalysed by glucose-6-phosphate isomerase: pgi.
D-Glucose 6-phosphate <=> 1D-myo-Inositol 3-phosphate (R07324, EC 5.5.1.4). Catalysed by myo-inositol-1-phosphate synthase: GPOL_c49230.
D-Ornithine <=> D-Arginine. D-Arginine + H2O <=> D-Ornithine + Urea (R02458, EC 3.5.3.10). Catalysed by guanidinobutyrase / D-arginase: gbh (GPOL_c43680).
Glutathione <=> Cys-Gly. Glutathione + H2O <=> Cys-Gly + L-Glutamate (R00494, EC 3.4.19.13). Catalysed by gamma-glutamyltranspeptidase / glutathione hydrolase: ggt (GPOL_c01860).
Cys-Gly <=> Glycine + L-Cysteine. Cys-Gly + H2O <=> L-Cysteine + Glycine (R00899, EC 3.4.11.1, 3.4.11.2). Catalysed by leucyl aminopeptidase: GPOL_c28330; aminopeptidase N: pepN (GPOL_c19330).
Glutathione <=> (5-L-Glutamyl)-L-amino acid. Glutathione + L-Amino acid <=> Cys-Gly + (5-L-Glutamyl)-L-amino acid (R01262, EC 2.3.2.2). Catalysed by gamma-glutamyltranspeptidase / glutathione hydrolase: ggt.
R-S-Glutathione <=> R-S-Cysteinylglycine. R-S-Glutathione + H2O <=> R-S-Cysteinylglycine + L-Glutamate (R03916, EC 2.3.2.2). Catalysed by gamma-glutamyltranspeptidase / glutathione hydrolase: ggt.
R-S-Cysteinylglycine <=> S-Substituted L-cysteine. R-S-Cysteinylglycine + H2O <=> S-Substituted L-cysteine + Glycine (R04951, EC 3.4.11.1, 3.4.11.2). Catalysed by leucyl aminopeptidase: GPOL_c28330; aminopeptidase N: pepN.
Glutathione disulfide <=> Glutathione. Hydrogen peroxide + 2 Glutathione <=> Glutathione disulfide + 2 H2O (R00274, EC 1.11.1.9). Catalysed by glutathione peroxidase: GPOL_c42020, gpo (GPOL_c44870).
L-Fuculose 1-phosphate <=> Glycerone phosphate. L-Fuculose 1-phosphate <=> Glycerone phosphate + (S)-Lactaldehyde (R02262, EC 4.1.2.17). Catalysed by L-fuculose-phosphate aldolase: GPOL_c34370, GPOL_c46110.
Nitroalkane <=> Nitrite. Ethylnitronate + Oxygen + Reduced FMN <=> Acetaldehyde + Nitrite + FMN + H2O (R00025, EC 1.13.12.16). Catalysed by nitronate monooxygenase: GPOL_c48340.
Peptide <=> L-Proline. Peptide + H2O <=> L-Proline + Peptide (R00135, EC 3.4.11.5). Catalysed by proline iminopeptidase: pIP (GPOL_c28510).
4-Carboxy-4-hydroxy-2-oxoadipate <=> Oxaloacetate. 4-Carboxy-4-hydroxy-2-oxoadipate <=> Oxaloacetate + Pyruvate (R00350, EC 4.1.3.17). Catalysed by 4-hydroxy-4-methyl-2-oxoglutarate aldolase: GPOL_c33930.
L-Asparagine <=> L-Aspartate. L-Asparagine + H2O <=> L-Aspartate + Ammonia (R00485, EC 3.5.1.1). Catalysed by L-asparaginase: ansA1 (GPOL_c02130), ansA2 (GPOL_c27570).
Formamide <=> Ammonia. Formamide + H2O <=> Formate + Ammonia (R00524, EC 3.5.1.49). Catalysed by formamidase: fmdA (GPOL_c17640).
L-Asparagine <=> L-Aspartate. ATP + L-Aspartate + L-Glutamine + H2O <=> AMP + Diphosphate + L-Asparagine + L-Glutamate (R00578, EC 6.3.5.4). Catalysed by asparagine synthase (glutamine-hydrolysing): asnB1 (GPOL_c13700), asnB2 (GPOL_c28220), GPOL_c36200.
ITP <=> IMP. ITP + H2O <=> IMP + Diphosphate (R00720, EC 3.6.1.66). Catalysed by XTP/dITP diphosphohydrolase: GPOL_c18670; nucleoside triphosphate diphosphatase: GPOL_c14040.
ITP <=> IDP. ATP + IDP <=> ADP + ITP (R00722, EC 2.7.4.6). Catalysed by nucleoside-diphosphate kinase: ndk.
Ethanol <=> Acetaldehyde. Ethanol + NADP+ <=> Acetaldehyde + NADPH + H+ (R00746, EC 1.1.1.2). Catalysed by alcohol dehydrogenase (NADP+): adhC (GPOL_c44860).
Ethanol <=> Acetaldehyde. Ethanol + NAD+ <=> Acetaldehyde + NADH + H+ (R00754, EC 1.1.1.1). Catalysed by S-(hydroxymethyl)glutathione dehydrogenase / alcohol dehydrogenase: adhB; alcohol dehydrogenase, propanol-preferring: GPOL_c34050, GPOL_c48860.
Mannitol <=> D-Fructose. Mannitol + NAD+ <=> D-Fructose + NADH + H+ (R00868, EC 1.1.1.67). Catalysed by mannitol 2-dehydrogenase: GPOL_c45110.
D-Sorbitol <=> D-Fructose. D-Sorbitol + NAD+ <=> D-Fructose + NADH + H+ (R00875, EC 1.1.1.14). Catalysed by L-iditol 2-dehydrogenase: GPOL_c45100.
Dolichyl phosphate D-mannose <=> GDP-mannose + Dolichyl phosphate. GDP-mannose + Dolichyl phosphate <=> GDP + Dolichyl phosphate D-mannose (R01009, EC 2.4.1.83). Catalysed by dolichol-phosphate mannosyltransferase: dpm (GPOL_c24200).
D-Ribose <=> D-Ribose 5-phosphate. ATP + D-Ribose <=> ADP + D-Ribose 5-phosphate (R01051, EC 2.7.1.15). Catalysed by ribokinase: GPOL_c48020.
Butanal <=> Butanoyl-CoA. Butanal + CoA + NAD+ <=> Butanoyl-CoA + NADH + H+ (R01172, EC 1.2.1.10). Catalysed by acetaldehyde dehydrogenase: hsaG.
O-Acetyl-L-homoserine <=> L-Homocysteine. O-Acetyl-L-homoserine + Hydrogen sulfide <=> L-Homocysteine + Acetate (R01287, EC 2.5.1.49). Catalysed by O-acetylhomoserine (thiol)-lyase: GPOL_c16420.
5-Methylcytosine <=> Thymine. 5-Methylcytosine + H2O <=> Thymine + Ammonia (R01411, EC 3.5.4.1). Catalysed by cytosine/creatinine deaminase: GPOL_c46660.
Cob(I)alamin <=> Cobamide coenzyme. ATP + Cob(I)alamin <=> Triphosphate + Cobamide coenzyme (R01492, EC 2.5.1.17). Catalysed by cob(I)alamin adenosyltransferase: cobA1; cob(I)alamin adenosyltransferase: cobA2.
Deoxycytidine <=> dCMP. dCMP + H2O <=> Deoxycytidine + Orthophosphate (R01664, EC 3.1.3.5). Catalysed by 5'-nucleotidase: GPOL_c08010; 5'/3'-nucleotidase: surE.
Pyridoxal <=> Pyridoxine. Pyridoxine + NADP+ <=> Pyridoxal + NADPH + H+ (R01708, EC 1.1.1.65). Catalysed by pyridoxine 4-dehydrogenase: GPOL_174p01420.
